A KEGG organism pathway
Organism: Erwinia sp. Ejp617 (Prokaryotes > Bacteria > Enterobacteria > Erwinia)
Derived from the reference map by orthology, which does not show that the pathway is active here.

Reaction sequence 1
Step 1: 5-Phospho-alpha-D-ribose 1-diphosphate <=> 1-(5-Phospho-D-ribosyl)-ATP. 1-(5-Phospho-D-ribosyl)-ATP + Diphosphate <=> ATP + 5-Phospho-alpha-D-ribose 1-diphosphate (R01071, EC 2.4.2.17). Catalysed by ATP phosphoribosyltransferase: hisG (EJP617_32790).
Step 2: 1-(5-Phospho-D-ribosyl)-ATP => Phosphoribosyl-AMP. 1-(5-Phospho-D-ribosyl)-ATP + H2O <=> Phosphoribosyl-AMP + Diphosphate (R04035, EC 3.6.1.31). Catalysed by phosphoribosyl-AMP cyclohydrolase / phosphoribosyl-ATP pyrophosphohydrolase: hisI (EJP617_32860).
Step 3: Phosphoribosyl-AMP => 5-(5-Phospho-D-ribosylaminoformimino)-1-(5-phosphoribosyl)-imidazole-4-carboxamide. Phosphoribosyl-AMP + H2O <=> 5-(5-Phospho-D-ribosylaminoformimino)-1-(5-phosphoribosyl)-imidazole-4-carboxamide (R04037, EC 3.5.4.19). Catalysed by phosphoribosyl-AMP cyclohydrolase / phosphoribosyl-ATP pyrophosphohydrolase: hisI.
Step 4: 5-(5-Phospho-D-ribosylaminoformimino)-1-(5-phosphoribosyl)-imidazole-4-carboxamide <=> N-(5'-Phospho-D-1'-ribulosylformimino)-5-amino-1-(5''-phospho-D-ribosyl)-4-imidazolecarboxamide (R04640, EC 5.3.1.16). Catalysed by phosphoribosylformimino-5-aminoimidazole carboxamide ribotide isomerase: hisA (EJP617_32840).
Step 5: N-(5'-Phospho-D-1'-ribulosylformimino)-5-amino-1-(5''-phospho-D-ribosyl)-4-imidazolecarboxamide => D-erythro-1-(Imidazol-4-yl)glycerol 3-phosphate. N-(5'-Phospho-D-1'-ribulosylformimino)-5-amino-1-(5''-phospho-D-ribosyl)-4-imidazolecarboxamide + L-Glutamine <=> D-erythro-1-(Imidazol-4-yl)glycerol 3-phosphate + 1-(5'-Phosphoribosyl)-5-amino-4-imidazolecarboxamide + L-Glutamate (R04558, EC 4.3.2.10). Catalysed by imidazole glycerol-phosphate synthase subunit HisF: hisF (EJP617_32850); imidazole glycerol-phosphate synthase subunit HisH: hisH (EJP617_32830).
Step 6: D-erythro-1-(Imidazol-4-yl)glycerol 3-phosphate => 3-(Imidazol-4-yl)-2-oxopropyl phosphate. D-erythro-1-(Imidazol-4-yl)glycerol 3-phosphate <=> 3-(Imidazol-4-yl)-2-oxopropyl phosphate + H2O (R03457, EC 4.2.1.19). Catalysed by imidazoleglycerol-phosphate dehydratase / histidinol-phosphatase: hisB (EJP617_32820).
Step 7: 3-(Imidazol-4-yl)-2-oxopropyl phosphate <=> L-Histidinol phosphate. L-Histidinol phosphate + 2-Oxoglutarate <=> 3-(Imidazol-4-yl)-2-oxopropyl phosphate + L-Glutamate (R03243, EC 2.6.1.9). Catalysed by histidinol-phosphate aminotransferase: hisC (EJP617_32810).
Step 8: L-Histidinol phosphate => L-Histidinol. L-Histidinol phosphate + H2O <=> L-Histidinol + Orthophosphate (R03013, EC 3.1.3.15). Catalysed by imidazoleglycerol-phosphate dehydratase / histidinol-phosphatase: hisB.
Step 9: L-Histidinol => L-Histidinal. L-Histidinol + NAD+ <=> L-Histidinal + NADH + H+ (R03012, EC 1.1.1.23). Catalysed by histidinol dehydrogenase: hisD (EJP617_32800).
Step 10: L-Histidinal => L-Histidine. L-Histidinal + H2O + NAD+ <=> L-Histidine + NADH + H+ (R01163, EC 1.1.1.23). Catalysed by histidinol dehydrogenase: hisD.

Reaction sequence 2
Step 1: L-Histidine => Urocanate. L-Histidine <=> Urocanate + Ammonia (R01168, EC 4.3.1.3). Catalysed by histidine ammonia-lyase: hutH (EJP617_23720).
Step 2: Urocanate => 4-Imidazolone-5-propanoate. 4-Imidazolone-5-propanoate <=> Urocanate + H2O (R02914, EC 4.2.1.49). Catalysed by urocanate hydratase: hutU (EJP617_23710).
Step 3: 4-Imidazolone-5-propanoate => N-Formimino-L-glutamate. 4-Imidazolone-5-propanoate + H2O <=> N-Formimino-L-glutamate (R02288, EC 3.5.2.7). Catalysed by imidazolonepropionase: hutI (EJP617_23760).
Step 4: N-Formimino-L-glutamate => N-Formyl-L-glutamate. N-Formimino-L-glutamate + H2O <=> N-Formyl-L-glutamate + Ammonia (R02286, EC 3.5.3.13). Catalysed by formimidoylglutamate deiminase: EJP617_23750.
Step 5: N-Formyl-L-glutamate => L-Glutamate. N-Formyl-L-glutamate + H2O <=> Formate + L-Glutamate (R00525, EC 3.5.1.68). Catalysed by N-formylglutamate deformylase: hutG (EJP617_23770).

Further reactions
L-Glutamate + L-Cysteine => gamma-L-Glutamyl-L-cysteine. ATP + L-Glutamate + L-Cysteine <=> ADP + Orthophosphate + gamma-L-Glutamyl-L-cysteine (R00894, EC 6.3.2.2). Catalysed by glutamate---cysteine ligase: gshA (EJP617_19450).

The pathway described above: Histidine metabolism - Erwinia sp. Ejp617
KEGG pathway erj00340
Class: Metabolism > Amino acid metabolism

Modules complete in this genome
Histidine biosynthesis, PRPP => histidine (M00026)
Histidine degradation, histidine => N-formiminoglutamate => glutamate (M00045)
